One subsystem of SRR9206496.asm1 (Gibbons-Lab/2021_microbiome_course_data), a genome-scale metabolic model of an organism or community that the file does not name: 4 reactions and 4 genes.
The model file names no subsystems; reactions are grouped by the subsystem or pathway that their identifiers have in BiGG, VMH, KEGG or MetaCyc, so a group may be only a fragment of its pathway.

- FMN C17H19N4O9P + H+ + NADPH → Flavin mononucleotide reduced C17H21N4O9P + NADP+ in the cytosol. FMN reductase  NADPH dependent, encoded by k141_126_84.
- 2 H+ [cytosol] + Menaquinol 7 [cytosol] + 0.5 O2 [cytosol] → H2O [cytosol] + 2 H+ [extracellular space] + Menaquinone 7 [cytosol]. Menaquinol oxidase  71 protons, encoded by k141_29_64.
- H+ + Menaquinone 7 + NADH → Menaquinol 7 + NAD+ in the cytosol. NADH dehydrogenase  Menaquinone 7  no proton, encoded by k141_1_183.
- 2 H+ [cytosol] + Menaquinol 7 [cytosol] + Nitrate [cytosol] → H2O [cytosol] + 2 H+ [extracellular space] + Menaquinone 7 [cytosol] + Nitrite [cytosol]. Nitrate reductase, encoded by k141_120_7.

Genes: k141_29_64, k141_126_84, k141_1_183, k141_120_7

Subsystem: Membrane bioenergetics